A KEGG organism pathway
Organism: Francisella tularensis subsp. novicida DPG 3A-IS (Prokaryotes > Bacteria > other Gammaproteobacteria > Francisella)
Genes are placed on KEGG's reference pathway by orthology. The organism may not use every step.

Genes
- CH70_1930: D-alanine--D-alanine ligase family protein [K01921; EC 6.3.2.4]
- alr (CH70_1299): alanine racemase [K01775; EC 5.1.1.1]
- CH70_1766: hypothetical protein [K01775; EC 5.1.1.1]
- murF (CH70_1543): UDP-N-acetylmuramoyl-tripeptide--D-alanyl-D-alanine ligase family protein [K01929; EC 6.3.2.10]
- mraY (CH70_1518): phospho-N-acetylmuramoyl-pentapeptide-transferase [K01000; EC 2.7.8.13]
- murG (CH70_736): undecaprenyldiphospho-muramoylpentapeptide beta-N-acetylglucosaminyltransferase [K02563; EC 2.4.1.227]
- CH70_1037: D-alanyl-D-alanine carboxypeptidase family protein [K07260; EC 3.4.17.14]
- CH70_982: D-alanyl-D-alanine carboxypeptidase family protein [K07260; EC 3.4.17.14]

The pathway described above: Vancomycin resistance - Francisella tularensis subsp. novicida DPG 3A-IS
KEGG pathway fty01502
Class: Human Diseases > Drug resistance: antimicrobial
